One subsystem of Path2Models BMID000000141815, a genome-scale metabolic model of Methanothermococcus okinawensis (strain DSM 14208 / JCM 11175 / IH1): 10 reactions and 18 genes.
The model assigns no subsystems; reactions are grouped by the KEGG pathway of their KEGG reaction, so a group may be only a fragment of its pathway. Arrows are two-way because the pipeline did not curate directions.

reaction | equation | compartment | EC | gene rule | PMID
L-Glutamate:ammonia ligase (ADP-forming) | H(+) + L-glutamine zwitterion + ADP + phosphate <=> NH4(+) + ATP + L-glutamate | intracellular | 6.3.1.2 | glnA [Metok_1129] or MetaCyc_GHB9_1170_MONOMER | -
L-glutamate:NAD+ oxidoreductase (transaminating) | H(+) + NADH(2-) + 2-oxoglutarate + L-glutamine zwitterion <=> NAD(+) + 2 L-glutamate | intracellular | 1.4.1.14 | METOK_RS04335 [Metok_0845] or asnB [Metok_0053] or asnB [Metok_0135] | -
L-Glutamate:NADP+ oxidoreductase (transaminating) | H(+) + 2-oxoglutarate + L-glutamine zwitterion + NADPH <=> NADP(+) + 2 L-glutamate | intracellular | 1.4.1.13 | METOK_RS04335 [Metok_0845] or asnB [Metok_0053] or asnB [Metok_0135] or MetaCyc_GHB9_628_MONOMER | -
L-glutamate:NAD+ oxidoreductase (deaminating) | H2O + NAD(+) + L-glutamate <=> H(+) + NADH(2-) + NH4(+) + 2-oxoglutarate | intracellular | 1.4.1.2, 1.4.1.3, 1.4.1.4 | METOK_RS04335 [Metok_0845] | -
L-Glutamate:NADP+ oxidoreductase (deaminating) | H2O + NADP(+) + L-glutamate <=> H(+) + NH4(+) + 2-oxoglutarate + NADPH | intracellular | 1.4.1.13, 1.4.1.2, 1.4.1.3, 1.4.1.4 | METOK_RS04335 [Metok_0845] or MetaCyc_GHB9_628_MONOMER | -
reduced ferredoxin:dinitrogen oxidoreductase (ATP-hydrolysing) | 8 H(+) + 8 reduced ferredoxin + 16 H2O + 16 ATP + dinitrogen <=> 2 NH4(+) + 8 oxidized ferredoxin + 16 ADP + 16 phosphate + H2 | intracellular | 1.18.6.1 | nifH [Metok_0807] or METOK_RS05690 [Metok_1113] or METOK_RS05705 [Metok_1116] or METOK_RS05710 [Metok_1117] or nifH [Metok_1120] or MetaCyc_GHB9_1155_MONOMER or MetaCyc_GHB9_1157_MONOMER or MetaCyc_GHB9_842_MONOMER or MetaCyc_GHB9_1154_MONOMER or MetaCyc_GHB9_1161_MONOMER | -
Reduced flavodoxin:dinitrogen oxidoreductase (ATP-hydrolysing) | H2O + ATP + 6 a reduced flavodoxin + dinitrogen <=> 2 NH4(+) + 6 an oxidized flavodoxin + ADP + phosphate | intracellular | 1.19.6.1 | nifH [Metok_0807] or METOK_RS05690 [Metok_1113] or METOK_RS05705 [Metok_1116] or METOK_RS05710 [Metok_1117] or nifH [Metok_1120] | -
ammonia:NAD+ oxidoreductase | 2 H(+) + NADH(2-) + hydroxylamine <=> NH4(+) + H2O + NAD(+) | intracellular | 1.7.1.10, 1.7.99.1 | MetaCyc_GHB9_652_MONOMER | -
carbonate hydro-lyase (carbon-dioxide-forming) | H(+) + bicarbonate <=> CO(2) + H2O | intracellular | 1.6.5.4, 4.2.1.1 | METOK_RS06235 [Metok_1222] or MetaCyc_GHB9_1263_MONOMER | -
nitrite:acceptor oxidoreductase | nitrite + H2O + an oxidized electron acceptor <=> nitrate + AH2 | intracellular | 1.7.99.4 | MetaCyc_GHB9_1264_MONOMER | -

Genes: glnA, MetaCyc_GHB9_1170_MONOMER, nifH, METOK_RS05690, METOK_RS05705, METOK_RS05710, MetaCyc_GHB9_1155_MONOMER, MetaCyc_GHB9_1157_MONOMER, MetaCyc_GHB9_842_MONOMER, MetaCyc_GHB9_1154_MONOMER, MetaCyc_GHB9_1161_MONOMER, METOK_RS06235, MetaCyc_GHB9_1263_MONOMER, METOK_RS04335, asnB, MetaCyc_GHB9_628_MONOMER, MetaCyc_GHB9_652_MONOMER, MetaCyc_GHB9_1264_MONOMER

Subsystem: Nitrogen metabolism